One subsystem of AGORA2 Vibrio parahaemolyticus AN 5034, a genome-scale metabolic model of Vibrio parahaemolyticus AN 5034, version 2.01: 4 reactions and 3 genes.

reaction | equation | compartment | EC | gene rule | PMID
UDP-apiose:apigenin 7-O-beta-D-glucoside 2-O-beta-D-apiofuranosyltransferase | Apigenin 7-O-beta-D-glucoside + UDP-apiose <=> Apigenin 7-O-[beta-D-apiosyl-(1->2)-beta-D-glucoside] + H+ + UDP | cytosol | - | VIPARAN5034_RS00620 | -
a-galactosidase (melibiose) | H2O + Melibiose => D-Galactose + D-glucose | cytosol | 3.2.1.22 | WP_005478875.1 or VIPARAN5034_RS04520 | -
a-galactosidase (stachyose) | H2O + Stachyose <=> D-Galactose + Raffinose | cytosol | 3.2.1.22 | WP_005478875.1 or VIPARAN5034_RS04520 | -
Raffinose galactohydrolase | H2O + Raffinose => D-Galactose + Sucrose | cytosol | 3.2.1.22 | WP_005478875.1 or VIPARAN5034_RS04520 | -

Genes: VIPARAN5034_RS00620, WP_005478875.1, VIPARAN5034_RS04520

Subsystem: Plant polysaccharide degradation